Sterol Biosynthesis in Plasmodium falciparum 3D7
Subsystem of Plasmodium falciparum 3D7_GCF_000002765.6.faa (wupeng1998/PEAR), a genome-scale metabolic model of Plasmodium falciparum 3D7. It holds 4 reactions.
The model file names no subsystems; reactions are grouped by the subsystem or pathway that their identifiers have in BiGG, VMH, KEGG or MetaCyc, so a group may be only a fragment of its pathway.

1. Hydroxymethylglutaryl CoA reductase (HMGCOAR), EC 1.1.1.34
   CoA + R Mevalonate + 2 NADP+ <-> 2 H+ + Hydroxymethylglutaryl CoA + 2 NADPH  (cytosol)

2. Mevalonate kinase  atp (MEVK1), EC 2.7.1.36
   ATP + R Mevalonate -> R 5 Phosphomevalonate + ADP + H+  (cytosol)

3. Phosphomevalonate kinase (PMEVK), EC 2.7.4.2
   R 5 Phosphomevalonate + ATP -> R 5 Diphosphomevalonate + ADP  (cytosol)

4. Diphosphomevalonate decarboxylase (DPMVD), EC 4.1.1.33
   R 5 Diphosphomevalonate + ATP -> ADP + CO2 + Isopentenyl diphosphate + Phosphate  (cytosol)